De Novo Triacylglycerol Biosynthesis TG(18:2(9Z,12Z)/22:5(7Z,10Z,13Z,16Z,19Z)/24:0) (SMP0090875, PW091895)

Organism: Rattus norvegicus
Category: Metabolite Pathway / Metabolic

Summary:
A triglyceride (TG, triacylglycerol, TAG, or triacylglyceride) is an ester derived from glycerol and three fatty acids. Triglycerides are the main constituents of body fat in humans and other animals, as well as vegetable fat. They are also present in the blood to enable the bidirectional transference of adipose fat and blood glucose from the liver, and are a major component of human skin oils (Wikipedia). De novo biosynthesis of triglycerides is also known as the phosphatidic acid pathway, and it is mainly associated with the liver and adipose tissue. All membrane-localized enzymes are coloured dark green in the image. First, dihydroxyacetone phosphate (or glycerone phosphate) from glycolysis is used by the cytosolic enzyme glycerol-3-phosphate dehydrogenase [NAD(+)] to synthesize sn-glycerol 3-phosphate. Second, the mitochondrial outer membrane enzyme glycerol-3-phosphate acyltransferase esterifies an acyl-group to the sn-1 position of sn-glycerol 3-phosphate to form 1-acyl-sn-glycerol 3-phosphate (lysophosphatidic acid or LPA). The next three steps are localized to the endoplasmic reticulum membrane. The enzyme 1-acyl-sn-glycerol-3-phosphate acyltransferase converts LPA into phosphatidic acid (1,2-diacyl-sn-glycerol 3-phosphate) by esterifying an acyl-group to the sn-2 position of the glycerol backbone. Next, magnesium-dependent phosphatidate phosphatase catalyzes the conversion of phosphatidic acid into diacylglycerol. Last, the enzyme diacylglycerol O-acyltransferase synthesizes triacylglycerol from diacylglycerol and a fatty acyl-CoA.

Proteins:
Glycerol-3-phosphate dehydrogenase [NAD(+)] (Gpd1l, D3ZAP9); Glycerol-3-phosphate acyltransferase 2, mitochondrial (Gpat2, D3ZI76); 1-acylglycerol-3-phosphate O-acyltransferase 1; Lipin 2; Diacylglycerol O-acyltransferase 1 (Dgat1, Q9ERM3)

Metabolites:
Clupanodonoyl-CoA; Coenzyme A; DG(18:2(9Z,12Z)/22:5(7Z,10Z,13Z,16Z,19Z)/0:0); Dihydroxyacetone phosphate; Glycerol 3-phosphate; Hydrogen Ion; LPA(18:2(9Z,12Z)/0:0); Linoleoyl-CoA; NAD; NADH; PA(18:2(9Z,12Z)/22:5(7Z,10Z,13Z,16Z,19Z)); Phosphate; TG(18:2(9Z,12Z)/22:5(7Z,10Z,13Z,16Z,19Z)/24:0); Tetracosanoyl-CoA; Water

Reactions:
1. NADH + Dihydroxyacetone phosphate + Hydrogen Ion => NAD + Glycerol 3-phosphate; enzyme: Glycerol-3-phosphate dehydrogenase [NAD(+)], cytoplasmic (Gpd1l)
2. Linoleoyl-CoA + Glycerol 3-phosphate => Coenzyme A + LPA(18:2(9Z,12Z)/0:0); enzyme: Glycerol-3-phosphate acyltransferase 2, mitochondrial (Gpat2)
3. Transport: LPA(18:2(9Z,12Z)/0:0) [Mitochondrial Outer Membrane] => LPA(18:2(9Z,12Z)/0:0) [Endoplasmic Reticulum Membrane]
4. Clupanodonoyl-CoA + LPA(18:2(9Z,12Z)/0:0) => Coenzyme A + PA(18:2(9Z,12Z)/22:5(7Z,10Z,13Z,16Z,19Z)); enzyme: 1-acylglycerol-3-phosphate O-acyltransferase 1
5. PA(18:2(9Z,12Z)/22:5(7Z,10Z,13Z,16Z,19Z)) + Water => Phosphate + DG(18:2(9Z,12Z)/22:5(7Z,10Z,13Z,16Z,19Z)/0:0); enzyme: Lipin 2
6. Tetracosanoyl-CoA + DG(18:2(9Z,12Z)/22:5(7Z,10Z,13Z,16Z,19Z)/0:0) => Coenzyme A + TG(18:2(9Z,12Z)/22:5(7Z,10Z,13Z,16Z,19Z)/24:0); enzyme: Diacylglycerol O-acyltransferase (Dgat1)

Linked pathways:
Glycolysis via Dihydroxyacetone phosphate

References:
PMID 15057822, PMID 22673903